Phosphatidylethanolamine Biosynthesis PE(18:1(9Z)/22:1(13Z)) (SMP0071752, PW072768)

Organism: Arabidopsis thaliana
Category: Metabolite Pathway / Metabolic

Summary
Phosphatidylethanolamines (PE) are a class of phospholipids that incorporate a phosphoric acid headgroup into a diacylglycerol backbone. They are the second most abundant phospholipid in eukaryotic cell membranes, and contrary to phosphatidylcholine, it is concentrated with phosphatidylserine in the cell membrane's inner leaflet. In Arabidopsis thaliana, there exist two phosphatidylethanolamine biosynthesis pathways. The first pathway consists of mainly enzymes localized to either the cytosol or the cell membrane. Cell membrane-localized enzymes in this pathway are not drawn as such for clarity. Instead, they are indicated with a dark green colour and appear to be free floating in the cytosol. This first pathway begins with serine decarboxylase catalyzing the biosynthesis of ethanolamine from serine. It requires pyridoxal 5'-phosphate as a cofactor. Next, choline/ethanolamine kinase, localized to the cell membrane, catalyzes the conversion of ethanolamine to phosphoethanolamine. Then ethanolamine-phosphate cytidylyltransferase, localized to the mitochondria outer membrane, catalyzes the conversion of phosphoethanolamine to CDP-ethanolamine. Last, choline/ethanolaminephosphotransferase, localized to the cell membrane, catalyzes phosphatidylethanolamine CDP-ethanolamine, respectively. The second pathway consists of mainly enzymes localized to the endoplasmic reticulum membrane (also depicted in dark green in the image. Beginning in the cytosol, glycerol-3-phosphate dehydrogenase [NAD(+)] catalyzes the interconversion of glycerone phosphate (from glycolysis) and glycerol 3-phosphate. After glycerol 3-phosphate enters the endoplasmic reticulum, glycerol-3-phosphate acyltransferase esterifies the acyl-group from acyl-CoA to the sn-1 position of glycerol-3-phosphate. Third, 1-acyl-sn-glycerol-3-phosphate acyltransferase 2 catalyzes the conversion of lysophosphatidic acid (LPA or 1-acyl-sn-glycerol 3-phosphate) into phosphatidic acid (PA or 1,2-diacyl-sn-glycerol 3-phosphate) by incorporating an acyl moiety at the 2nd position. Fourth, phosphatidate cytidylyltransferase catalyzes the conversion of a 1,2-diacyl-sn-glycerol 3-phosphate into a CDP-diacylglycerol. It requires a magnesium ion as a cofactor. Fifth, CDP-diacylglycerol--serine O-phosphatidyltransferase catalyzes the synthesis of phosphatidylserine from L-serine and a CDP-diacylglycerol. Last, phosphatidylserine decarboxylase catalyzes the formation of phosphatidylethanolamine from phosphatidylserine. It requires pyruvate as a cofactor.

Proteins
choline/ethanolamine kinase (CK1, Q9M9H6); serine decarboxylase (EMB1075, Q9MA74); phospholipase D alpha (PLDALPHA1, Q38882); phosphatidylserine decarboxylase proenzyme 3 (PSD3, A4GNA8); non-specific phospholipase C4 (NPC4, Q9SRQ7); choline/ethanolaminephosphotransferase 1 (AAPT1, O82567); ethanolamine-phosphate cytidylyltransferase (PECT1, Q9ZVI9); CDP-diacylglycerol--serine O-phosphatidyltransferase (PSS1, F4HXY7); 1-acyl-sn-glycerol-3-phosphate acyltransferase 2 (LPAT2, Q8LG50); phosphatidate cytidylyltransferase 1 (CDS1, O04928); glycerol-3-phosphate dehydrogenase [NAD(+)] (GPDHC1, O22216); glycerol-3-phosphate acyltransferase 1 (GPAT1, Q9SHJ5)

Metabolites
Adenosine diphosphate; Adenosine triphosphate; CDP-DG(18:1(9Z)/22:1(13Z)); CDP-Ethanolamine; Carbon dioxide; Coenzyme A; Cytidine monophosphate; Cytidine triphosphate; DG(18:1(9Z)/22:1(13Z)/0:0); Dihydroxyacetone phosphate; Erucoyl-CoA; Ethanolamine; Glycerol 3-phosphate; Hydrogen Ion; L-Serine; LPA(18:1(9Z)/0:0); NAD; NADH; O-Phosphoethanolamine; Oleoyl-CoA; PA(18:1(9Z)/22:1(13Z)); PE(18:1(9Z)/22:1(13Z)); PS(18:1(9Z)/22:1(13Z)); Pyrophosphate; Water

Reactions
1. Hydrogen Ion + L-Serine => Ethanolamine + Carbon dioxide; catalysed by serine decarboxylase (EMB1075); EC 4.1.1.-
2. Ethanolamine + Adenosine triphosphate => Adenosine diphosphate + Hydrogen Ion + O-Phosphoethanolamine; catalysed by choline/ethanolamine kinase (CK1); EC 2.7.1.82
3. Cytidine triphosphate + O-Phosphoethanolamine => CDP-Ethanolamine + Pyrophosphate; catalysed by ethanolamine-phosphate cytidylyltransferase (PECT1); EC 2.7.7.14
4. NADH + Dihydroxyacetone phosphate + Hydrogen Ion <=> NAD + Glycerol 3-phosphate; catalysed by glycerol-3-phosphate dehydrogenase [NAD(+)] (GPDHC1); EC 1.1.1.8
5. Transport: Glycerol 3-phosphate [Cytosol] => Glycerol 3-phosphate [Endoplasmic Reticulum]
6. Oleoyl-CoA + Glycerol 3-phosphate => Coenzyme A + LPA(18:1(9Z)/0:0); catalysed by glycerol-3-phosphate acyltransferase 1 (GPAT1)
7. LPA(18:1(9Z)/0:0) + Erucoyl-CoA => Coenzyme A + PA(18:1(9Z)/22:1(13Z)); catalysed by 1-acyl-sn-glycerol-3-phosphate acyltransferase 2 (LPAT2)
8. Cytidine triphosphate + PA(18:1(9Z)/22:1(13Z)) => CDP-DG(18:1(9Z)/22:1(13Z)) + Pyrophosphate; catalysed by phosphatidate cytidylyltransferase 1 (CDS1)
9. CDP-DG(18:1(9Z)/22:1(13Z)) + L-Serine => Cytidine monophosphate + PS(18:1(9Z)/22:1(13Z)); catalysed by CDP-diacylglycerol--serine O-phosphatidyltransferase (PSS1)
10. PS(18:1(9Z)/22:1(13Z)) => PE(18:1(9Z)/22:1(13Z)) + Carbon dioxide; catalysed by phosphatidylserine decarboxylase proenzyme 3 (PSD3)
11. Transport: PE(18:1(9Z)/22:1(13Z)) [Endoplasmic Reticulum] => PE(18:1(9Z)/22:1(13Z)) [Cytosol]
12. Water + PE(18:1(9Z)/22:1(13Z)) => O-Phosphoethanolamine + DG(18:1(9Z)/22:1(13Z)/0:0); catalysed by non-specific phospholipase C4 (NPC4)
13. CDP-Ethanolamine + DG(18:1(9Z)/22:1(13Z)/0:0) => Cytidine monophosphate + PE(18:1(9Z)/22:1(13Z)); catalysed by choline/ethanolaminephosphotransferase 1 (AAPT1)
14. Water + PE(18:1(9Z)/22:1(13Z)) => Ethanolamine + PA(18:1(9Z)/22:1(13Z)); catalysed by phospholipase D alpha (PLDALPHA1)

Linked pathways
Phosphatidylcholine Biosynthesis via O-Phosphoethanolamine; Glycolysis via Dihydroxyacetone phosphate

References
PMID 21554450, PMID 15772283, PMID 22791820, PMID 23995083, PMID 15147879, PMID 11130712, PMID 27862469, PMID 14593172